133 (SBRG/bigg_models): Exchange and demand reactions
Organism: an organism or community that the file does not name
343 reactions.

Boundary reactions, extracellular, leaves the system: Acetoacetate; Acetaldehyde; N-Acetyl-D-galactosamine; KDO(2)-lipid (A); Sulfite; Spermidine; Succinate; Sucrose; N-Acetyl-D-galactosamine 1-phosphate; N-Acetyl-D-glucosamine; N-Acetyl-D-glucosamine 1-phosphate; N-Acetyl-D-mannosamine; N-Acetylmuramate; N-Acetylneuraminate; 4-Amino-4-deoxy-L-arabinose modified core oligosaccharide lipid A; O-Acetyl-L-serine; Adenine; Adenosine; Adenosylcobalamin; silver; Agmatine; 2-Oxoglutarate; beta-Alanine; D-Alanine; L-Alanine; Acetate; (R)-Propane-1,2-diol; (S)-Propane-1,2-diol; 1,4-alpha-D-glucan; 1,5-Diaminopentane; 2',3'-Cyclic AMP; 2',3'-Cyclic CMP; 2',3'-Cyclic GMP; 2',3'-Cyclic UMP; 2,3-diaminopropionate; meso-2,6-Diaminoheptanedioate; 2-Dehydro-3-deoxy-D-gluconate; 3,4-Dihydroxyphenylacetaldehyde; 3'-AMP; 3'-cmp; 3'-GMP; 3-hydroxycinnamic acid; 3-Hydroxypropanoate; 3-(3-hydroxy-phenyl)propionate; 3'-UMP; 4-Aminobutanoate; 4-Hydroxyphenylacetaldehyde; 5-Dehydro-D-gluconate; 5-Methylthio-D-ribose; L-alanine-D-glutamate; L-alanine-D-glutamate-meso-2,6-diaminoheptanedioate; L-alanine-D-glutamate-meso-2,6-diaminoheptanedioate-D-alanine; L-alanine-L-glutamate; D-Alanyl-D-alanine; D-Allose; Allantoin; AMP; N-Acetyl-D-glucosamine(anhydrous)N-Acetylmuramic acid; L-Arabinose; Arbutin; aerobactin minus Fe3; Aerobactin; L-Arginine; L-Ascorbate; L-Asparagine; arsenite; L-Aspartate; Biotin; Butyrate (n-C4:0); butanesulfonate; Cobinamide; Cob(I)alamin; Cadmium; Cys-Gly; Choline; N,N'-diacetylchitobiose; Citrate; Chloramphenicol; CMP; core oligosaccharide lipid A; core oligosaccharide lipid A diphosphate; coprogen; coprogen unloaded (no Fe(III)); L-Carnitine; D-Carnitine; Cytosine; Cu+; Hydrogen cyanide; Cyanate; D-Cysteine; L-Cysteine; Cytidine; Deoxyadenosine; dAMP; Decanoate (n-C10:0); dCMP; Deoxycytidine; Dodecanoate (n-C12:0); dGMP; Deoxyguanosine; Dihydroxyacetone; dIMP; Deoxyinosine; Dimethyl sulfide; Dimethyl sulfoxide; Dopamine; doxorubicin; dTMP; dUMP; Deoxyuridine; (enterobacterial common antigen)x4 core oligosaccharide lipid A; phosphoethanolamine KDO(2)-lipid (A); Enterochelin; Ethanolamine; ethanesulfonate; Ethanol; D-Fructose 6-phosphate; Formaldehyde; Fe(III)dicitrate; ferric 2,3-dihydroxybenzoylserine; Fe(III)hydroxamate; Fe(III)hydoxamate, unloaded; Ferrichrome; Ferrichrome minus Fe(III); Fe-enterobactin; ferroxamine; ferroxamine minus Fe(3); Formate; D-Fructose; fructoselysine; D-Fructuronate; L-Fucose; Fumarate; fusidic acid; D-Glucose 1-phosphate; sn-Glycero-3-phosphocholine; sn-Glycero-3-phosphoethanolamine; Glycerophosphoglycerol; sn-Glycero-3-phospho-1-inositol; Glycerophosphoserine; D-Glucose 6-phosphate; D-Galactose; beta D-Galactose; alpha-D-Galactose 1-phosphate; D-Galactarate; D-Galactonate; L-Galactonate; Galactitol; D-Galacturonate; D-Glucosamine.

Boundary reactions, extracellular, leaves the system: D-Glucosamine 6-phosphate; gamma-butyrobetaine; GDP; D-Gluconate; D-Glucarate; D-Glucuronate; D-Glucuronate 1-phosphate; L-Glutamine; L-Glutamate; Glycine; D-Glyceraldehyde; Glycine betaine; Glycerol; (R)-Glycerate; Glycerol 2-phosphate; Glycerol 3-phosphate; Glycolate; GMP; Guanosine; Oxidized glutathione; Reduced glutathione; GTP; Guanine; H2; Hydrogen peroxide; Hydrogen sulfide; hepta-acylated core oligosaccharide lipid A (E. coli); hepta-acylated KDO(2)-lipid (A); Hexadecanoate (n-C16:0); Hexadecenoate (n-C16:1); Hg2+; L-Histidine; L-Homoserine; Hexanoate (n-C6:0); Hypoxanthine; L-Idonate; L-Isoleucine; IMP; Indole; myo-Inositol; Inosine; Isethionic acid; KDO(2)-lipid IV(A); D-Lactate; L-Lactate; Lactose; L-Leucine; cold adapted KDO(2)-lipid (A); Lipoate; L-Lysine; L-Lyxose; D-Malate; L-Malate; Maltose; Maltohexaose; Maltopentaose; Maltotriose; Maltotetraose; D-Mannose; D-Mannose 6-phosphate; 2(alpha-D-Mannosyl)-D-glycerate; Melibiose; Methanol; D-Methionine; L-Methionine; L-methionine-R-sulfoxide; L-Methionine Sulfoxide; minocycline; myo-Inositol hexakisphosphate; S-Methyl-L-methionine; D-Mannitol; methanesulfonate; Nitrous oxide; Nicotinate; NMN; Nitric oxide; Nitrite; Nitrate; novobiocin; (O16 antigen)x4 core oligosaccharide lipid A; Superoxide anion; octadecanoate (n-C18:0); octadecenoate (n-C18:1); octanoate (n-C8:0); Ornithine; Orotate; Phenylacetaldehyde; Phenethylamine; L-Phenylalanine; Protoheme; (R)-Pantothenate; Propionate (n-C3:0); Propanal; Phenylpropanoate; Phosphonate; L-Proline; L-Prolinylglycine; psicoselysine; O-Phospho-L-serine; Putrescine; Pyridoxamine; Pyridoxal; Pyridoxine; Pyruvate; Quinate; alpha-D-Ribose 5-phosphate; rifampin; D-Ribose; L-Rhamnose; D-Sorbitol; D-Serine; L-Serine; Shikimate; sulfur dioxide; sulfoacetate; D-tartrate; L-tartrate; Taurine; Thiocyanate; Thiamin; L-Threonine; L-Threonine O-3-phosphate; Thymine; Thymidine; trimethylamine; Trimethylamine N-oxide; Trehalose; L-Tryptophan; Thiosulfate; tetradecanoate (n-C14:0); tetradecenoate (n-C14:1); tetracycline; Tyramine; L-Tyrosine; Phosphotyrosine; UDP-N-acetyl-D-glucosamine; UDP-N-acetyl-D-galactosamine; UDPglucose; UDPgalactose; UDP-D-glucuronate; UMP; Uracil; Urea; Uridine; L-Valine; Xanthine; Xanthosine 5'-phosphate; Xanthosine; D-Xylose; L-Xylulose.

Boundary reactions, extracellular, leaves the system: 3 Hydroxyphenylacetic acid; 4 Hydroxyphenylacetic acid; 3 Nitrotyramine; 6 Aminopenicillanic acid; Penicillin G; Phenylacetic acid; Salicin; D Galactosamine; Raffinose; O6 antigen x4 core oligosaccharide lipid A; D-Arabinose; 4-Hydroxyphenylacetate.

Boundary reactions, extracellular, both ways: Sulfate; Calcium; Chloride; CO2; Co2+; Cu2+; Fe2+; Fe3+; D-Glucose; H+; H2O; potassium; magnesium; Mn2+; Molybdate; Sodium; Ammonium; nickel; O2; Phosphate; Selenate; selenite; tungstate; Zinc.

Boundary reactions, cytosol, leaves the system: p-Cresol; 5'-deoxyribose; Aminoacetaldehyde; S-Adenosyl-4-methylthio-2-oxobutanoate; (2R,4S)-2-methyl-2,3,3,4-tetrahydroxytetrahydrofuran; Oxamate.

Boundary reactions, periplasm, leaves the system: 2 3 2'3' Tetrakis beta hydroxymyristoyl D glucosaminyl 1 6 beta D glucosamine 1 4' bisphosphate.